One subsystem of HOT1A3_NCBI_EC_numbers_gapfill_model_SEED_model (wosnat/HOT1A3-model), a genome-scale metabolic model of an organism or community that the file does not name: 4 reactions and 4 genes.
The model file names no subsystems; reactions are grouped by the subsystem or pathway that their identifiers have in BiGG, VMH, KEGG or MetaCyc, so a group may be only a fragment of its pathway.

- S-Adenosyl-L-methionine + 2-[(2E,6E,10E,14E,18E,22E,26E,30E,34E)-3,7,11,15,19,23,27,31,35,39-decamethyltetraconta-2,6,10,14,18,22,26,30,34,38-decaen-1-yl]-6-methoxybenzene-1,4-diol -> S-Adenosyl-homocysteine + H+ + 2-decaprenyl-6-methoxy-3-methyl-1,4-benzoquinol in the cytosol_0. RXN-9235 (EC 2.1.1.201), encoded by ACZ81_RS17515.
- S-Adenosyl-L-methionine + 2-decaprenyl-5-hydroxy-6-methoxy-3-methyl-1,4-benzoquinol <-> S-Adenosyl-homocysteine + H+ + 2-[(2E,6E,10E,14E,18E,22E,26E,30E,34E)-3,7,11,15,19,23,27,31,35,39-decamethyltetraconta-2,6,10,14,18,22,26,30,34,38-decaen-1-yl]-5,6-dimethoxy-3-methylbenzene-1,4-diol in the cytosol_0. 3-demethylubiquinone-10 3-O-methyltransferase (EC 2.1.1.64), encoded by ACZ81_RS18250 or ACZ81_RS10695.
- S-Adenosyl-L-methionine + 2-decaprenyl-6-hydroxyphenol <-> S-Adenosyl-homocysteine + H+ + 2-[(2E,6E,10E,14E,18E,22E,26E,30E,34E)-3,7,11,15,19,23,27,31,35,39-decamethyltetraconta-2,6,10,14,18,22,26,30,34,38-decaen-1-yl]-6-methoxyphenol in the cytosol_0. RXN-9233 (EC 2.1.1.222), encoded by ACZ81_RS18250 or ACZ81_RS10695.
- 4-Hydroxybenzoate + (2E,6E,10E,14E,18E,22E,26E,30E,34E)-3,7,11,15,19,23,27,31,35,39-decamethyltetraconta-2,6,10,14,18,22,26,30,34,38-decaen-1-yl diphosphate -> PPi + H+ + 3-[(2E,6E,10E,14E,18E,22E,26E,30E,34E)-3,7,11,15,19,23,27,31,35,39-decamethyltetraconta-2,6,10,14,18,22,26,30,34,38-decaen-1-yl]-4-hydroxybenzoate in the cytosol_0. 4-hydroxybenzoate decaprenyltransferase (EC 2.5.1.39), encoded by ACZ81_RS00340.

Subsystem: ubiquinol-10 biosynthesis (prokaryotic)